# De Novo Triacylglycerol Biosynthesis TG(22:0/22:4(7Z,10Z,13Z,16Z)/22:2(13Z,16Z)) (PW155122)

Organism: Bos taurus
Category: Metabolic
Propagated by homology from PW020784

## Summary
A triglyceride (TG, triacylglycerol, TAG, or triacylglyceride) is an ester derived from glycerol and three fatty acids. Triglycerides are the main constituents of body fat in humans and other animals, as well as vegetable fat. They are also present in the blood to enable the bidirectional transference of adipose fat and blood glucose from the liver, and are a major component of human skin oils. (Wikipedia) De novo biosynthesis of triglycerides is also known as the phosphatidic acid pathway, and it is mainly associated with the liver and adipose tissue. All membrane-localized enzymes are coloured dark green in the image. First, dihydroxyacetone phosphate (or glycerone phosphate) from glycolysis is used by the cytosolic enzyme glycerol-3-phosphate dehydrogenase [NAD(+)] to synthesize sn-glycerol 3-phosphate. Second, the mitochondrial outer membrane enzyme glycerol-3-phosphate acyltransferase esterifies an acyl-group to the sn-1 position of sn-glycerol 3-phosphate to form 1-acyl-sn-glycerol 3-phosphate (lysophosphatidic acid or LPA). The next three steps are localized to the endoplasmic reticulum membrane. The enzyme 1-acyl-sn-glycerol-3-phosphate acyltransferase converts LPA into phosphatidic acid (1,2-diacyl-sn-glycerol 3-phosphate) by esterifying an acyl-group to the sn-2 position of the glycerol backbone. Next, magnesium-dependent phosphatidate phosphatase catalyzes the conversion of phosphatidic acid into diacylglycerol. Last, the enzyme diacylglycerol O-acyltransferase synthesizes triacylglycerol from diacylglycerol and a fatty acyl-CoA.

## Reactions among these elements
1. Dihydroxyacetone phosphate + NADH => Glycerol 3-phosphate + NAD; catalyst: Glycerol-3-phosphate dehydrogenase [NAD(+)], cytoplasmic (GPD1)
2. Docosanoyl-CoA + Glycerol 3-phosphate => Coenzyme A + LysoPA(22:0/0:0); catalyst: Glycerol-3-phosphate acyltransferase (GNPAT)
3. LysoPA(22:0/0:0) + Adrenoyl-CoA => Coenzyme A + PA(22:0/22:4(7Z,10Z,13Z,16Z)); catalyst: 1-Acyl-sn-glycerol-3-phosphate acyltransferase (AGPAT1)
4. PA(22:0/22:4(7Z,10Z,13Z,16Z)) + Water => DG(22:0/22:4(7Z,10Z,13Z,16Z)/0:0) + Phosphate; catalyst: Phosphatidate phosphatase
5. DG(22:0/22:4(7Z,10Z,13Z,16Z)/0:0) + Docosadienoyl-CoA => TG(22:0/22:4(7Z,10Z,13Z,16Z)/22:2(13Z,16Z)) + Coenzyme A; catalyst: Diacylglycerol O-acyltransferase

## Proteins
Glycerol-3-phosphate dehydrogenase [NAD(+)], cytoplasmic (GPD1, Q5EA88)

## Metabolites
Adrenoyl-CoA; Coenzyme A; DG(22:0/22:4(7Z,10Z,13Z,16Z)/0:0); Dihydroxyacetone phosphate; Docosadienoyl-CoA; Docosanoyl-CoA; Glycerol 3-phosphate; Hydrogen Ion; LysoPA(22:0/0:0); NAD; NADH; PA(22:0/22:4(7Z,10Z,13Z,16Z)); Phosphate; TG(22:0/22:4(7Z,10Z,13Z,16Z)/22:2(13Z,16Z)); Water